One subsystem of AGORA2 Bacteroides vulgatus ERR2221256, a genome-scale metabolic model of Bacteroides vulgatus ERR2221256, version 2.01: 3 reactions and 7 genes.

1. Acetyl Coenzyme A Carboxylase, EC 6.4.1.2
   Acetyl-CoA + ATP + Bicarbonate → ADP + H+ + Malonyl-CoA + phosphate  (cytosol)
   Genes: ERR2221256.contigs.RAST.CDS.679
   Rhea 11311; KEGG R00742; MetaNetX MNXR95219

2. Malonyl Coenzyme A-Acp Transacylase, EC 2.3.1.85
   acyl carrier protein + Malonyl-CoA ⇌ CoA + Malonyl-[acyl-carrier protein]  (cytosol)
   Genes: ERR2221256.contigs.RAST.CDS.4340
   MetaNetX MNXR35619

3. Acetyl Coenzyme A Acp Transacylase, EC 2.3.1.38
   acyl carrier protein + Acetyl-CoA ⇌ Acetyl-ACP + CoA  (cytosol)
   Genes: (ERR2221256.contigs.RAST.CDS.3420 or ERR2221256.contigs.RAST.CDS.19) and (ERR2221256.contigs.RAST.CDS.2572 or ERR2221256.contigs.RAST.CDS.2413 or ERR2221256.contigs.RAST.CDS.2415)
   MetaNetX MNXR35617

Genes: ERR2221256.contigs.RAST.CDS.679, ERR2221256.contigs.RAST.CDS.3420, ERR2221256.contigs.RAST.CDS.19, ERR2221256.contigs.RAST.CDS.2572, ERR2221256.contigs.RAST.CDS.2413, ERR2221256.contigs.RAST.CDS.2415, ERR2221256.contigs.RAST.CDS.4340

Subsystem: Fatty acid oxidation